One subsystem of target_model_Cluster32_terpene_nrps (kaist-sbml/gem), a genome-scale metabolic model of an organism or community that the file does not name: 10 reactions and 9 genes.

1. murein D,D-carboxypeptidase (murein5p3p)
   two linked disacharide pentapeptide and tripeptide murein units (uncrosslinked, middle of chain) + H2O → D-Alanine + two linked disacharide tetrapeptide and tripeptide murein units (uncrosslinked, middle of chain)  (cytoplasm)
   Genes: SVEN_RS16130 or SVEN_RS02025 or SVEN_RS22435

2. murein polymerizing transglycosylase
   2 Undecaprenyl-diphospho-N-acetylmuramoyl-(N-acetylglucosamine)-L-ala-D-glu-meso-2,6-diaminopimeloyl-D-ala-D-ala → 2 Undecaprenyl diphosphate + two linked disacharide pentapeptide murein units (uncrosslinked, middle of chain) + 2 H+  (cytoplasm)
   Genes: SVEN_RS17945 or SVEN_RS24780 or SVEN_RS07470 or SVEN_RS10815 or SVEN_RS18140

3. murein crosslinking transpeptidase 1A:(A2pm->D-ala)
   two linked disacharide pentapeptide murein units (uncrosslinked, middle of chain) → D-Alanine + two disacharide linked murein units, pentapeptide crosslinked tetrapeptide (A2pm->D-ala) (middle of chain)  (cytoplasm)
   Genes: SVEN_RS17945 or SVEN_RS24780 or SVEN_RS07470 or SVEN_RS11745

4. murein D,D-carboxypeptidase (murein5px4p)
   two disacharide linked murein units, pentapeptide crosslinked tetrapeptide (A2pm->D-ala) (middle of chain) + H2O → D-Alanine + two disacharide linked murein units, tetrapeptide corsslinked tetrapeptide (A2pm->D-ala) (middle of chain)  (cytoplasm)
   Genes: SVEN_RS16130 or SVEN_RS02025 or SVEN_RS22435

5. murein crosslinking transpeptidase 1B:(A2pm->A2pm)
   two linked disacharide pentapeptide murein units (uncrosslinked, middle of chain) → D-Alanyl-D-alanine + two disacharide linked murein units, pentapeptide corsslinked tripeptide (A2pm->A2pm) (middle of chain)  (cytoplasm)
   Genes: SVEN_RS17945 or SVEN_RS24780 or SVEN_RS07470

6. murein D,D-carboxypeptidase (murein5p5p)
   two linked disacharide pentapeptide murein units (uncrosslinked, middle of chain) + H2O → two linked disacharide pentapeptide and tetrapeptide murein units (uncrosslinked, middle of chain) + D-Alanine  (cytoplasm)
   Genes: SVEN_RS16130 or SVEN_RS02025 or SVEN_RS22435

7. murein D,D-carboxypeptidase (murein5p4p)
   H2O + two linked disacharide pentapeptide and tetrapeptide murein units (uncrosslinked, middle of chain) → D-Alanine + two linked disacharide tetrapeptide murein units (uncrosslinked, middle of chain)  (cytoplasm)
   Genes: SVEN_RS16130 or SVEN_RS02025 or SVEN_RS22435

8. murein polymerizing transglycosylase 2 (three linked units)
   Undecaprenyl-diphospho-N-acetylmuramoyl-(N-acetylglucosamine)-L-ala-D-glu-meso-2,6-diaminopimeloyl-D-ala-D-ala + two linked disacharide pentapeptide murein units (uncrosslinked, middle of chain) → three linked disacharide pentapeptide murein units (uncrosslinked, middle of chain) + Undecaprenyl diphosphate + H+  (cytoplasm)
   Genes: SVEN_RS17945 or SVEN_RS24780 or SVEN_RS07470 or SVEN_RS10815 or SVEN_RS18140

9. murein crosslinking transpeptidase 1A:(A2pm->D-ala)
   three linked disacharide pentapeptide murein units (uncrosslinked, middle of chain) → three disacharide linked murein units (pentapeptide crosslinked tetrapeptide (A2pm->D-ala) tetrapeptide corsslinked tetrapeptide (A2pm->D-ala)) (middle of chain) + 2 D-Alanine  (cytoplasm)
   Genes: SVEN_RS17945 or SVEN_RS24780 or SVEN_RS07470 or SVEN_RS11745

10. murein D,D-carboxypeptidase (murein5px4px4p)
   three disacharide linked murein units (pentapeptide crosslinked tetrapeptide (A2pm->D-ala) tetrapeptide corsslinked tetrapeptide (A2pm->D-ala)) (middle of chain) + H2O → three disacharide linked murein units (tetrapeptide crosslinked tetrapeptide (A2pm->D-ala) & tetrapeptide corsslinked tetrapeptide (A2pm->D-ala)) (middle of chain) + D-Alanine  (cytoplasm)
   Genes: SVEN_RS16130 or SVEN_RS02025 or SVEN_RS22435

Genes: SVEN_RS17945, SVEN_RS24780, SVEN_RS07470, SVEN_RS11745, SVEN_RS16130, SVEN_RS02025, SVEN_RS22435, SVEN_RS10815, SVEN_RS18140

Subsystem: Murein Biosynthesis